Pathway: Phenylalanine metabolism - Klebsiella pneumoniae PMK1
KEGG pathway kpx00360
Organism: Klebsiella pneumoniae PMK1 (Prokaryotes > Bacteria > Enterobacteria > Klebsiella)
The steps and any description are KEGG's general ones. This genome's genes are matched to them by orthology.
Class: Metabolism > Amino acid metabolism

[Reactions]
* Phenylacetic acid => Phenylacetyl-CoA. ATP + Phenylacetic acid + CoA <=> AMP + Diphosphate + Phenylacetyl-CoA (R02539, EC 6.2.1.30). Catalysed by phenylacetate-CoA ligase: paaK (PMK1_03797).
* Phenylacetyl-CoA => 2-(1,2-Epoxy-1,2-dihydrophenyl)acetyl-CoA. Phenylacetyl-CoA + Oxygen + NADPH + H+ <=> 2-(1,2-Epoxy-1,2-dihydrophenyl)acetyl-CoA + H2O + NADP+ (R09838, EC 1.14.13.149). Catalysed by ring-1,2-phenylacetyl-CoA epoxidase subunit PaaA: paaA (PMK1_03787); ring-1,2-phenylacetyl-CoA epoxidase subunit PaaB: paaB (PMK1_03788); ring-1,2-phenylacetyl-CoA epoxidase subunit PaaC: paaC (PMK1_03789).
* Phenylacetyl-CoA => Phenylacetic acid. Phenylacetyl-CoA + H2O <=> Phenylacetic acid + CoA (R09840, EC 3.1.2.-). Catalysed by acyl-CoA thioesterase: paaI (PMK1_03795).
* Phenylacetaldehyde <=> Phenylacetic acid. Phenylacetaldehyde + NAD+ + H2O <=> Phenylacetic acid + NADH + H+ (R02536, EC 1.2.1.39). Catalysed by phenylacetaldehyde dehydrogenase: feaB_1 (PMK1_02868), feaB_2 (PMK1_03782).
* Phenethylamine <=> Phenylacetaldehyde. Phenethylamine + Oxygen + H2O <=> Phenylacetaldehyde + Ammonia + Hydrogen peroxide (R02613, EC 1.4.3.21). Catalysed by primary-amine oxidase: maoA (PMK1_03785).

[Modules complete in this genome]
* Trans-cinnamate degradation, trans-cinnamate => acetyl-CoA (M00545)
* Phenylacetate degradation, phenylaxetate => acetyl-CoA/succinyl-CoA (M00878)
